Lactobacillus plantarum strain TMW 1.25 (Tjmoutinho/Lactobacillus): Methane metabolism
Organism: Lactiplantibacillus plantarum
3 reactions and 5 genes.
The model file names no subsystems; reactions are grouped by the subsystem or pathway that their identifiers have in BiGG, VMH, KEGG or MetaCyc, so a group may be only a fragment of its pathway.

- ATP + D-fructose-6-phosphate <=> ADP + H+ + D-fructose-1,6-bisphosphate in the cytosol. ATP:D-fructose-6-phosphate 1-phosphotransferase (EC 2.7.1.11), encoded by 1590_._469_._peg_._1602 or (1590_._469_._peg_._1113 or 1590_._469_._peg_._863).
- H2O + D-fructose-1,6-bisphosphate => Phosphate + D-fructose-6-phosphate in the cytosol. D-Fructose-1,6-bisphosphate 1-phosphohydrolase (EC 3.1.3.11), encoded by 1590_._469_._peg_._2207.
- D-fructose-1,6-bisphosphate <=> Glycerone-phosphate + Glyceraldehyde3-phosphate in the cytosol. D-fructose-1,6-bisphosphate D-glyceraldehyde-3-phosphate-lyase (glycerone-phosphate-forming) (EC 4.1.2.13), encoded by 1590_._469_._peg_._285.